acetylene degradation in an organism or community that the file does not name
Subsystem of SRR22360822_bin.23 (ParkinsonLab/Chicken_microbiome), a genome-scale metabolic model of an organism or community that the file does not name. It holds 17 reactions and 2 genes.

- NAD + Ethanol ⇌ H+ + NADH + Acetaldehyde in the cytosol. Ethanol:NAD+ oxidoreductase (EC 1.1.1.1), encoded by k141_61349_7085_6057.
- NAD + Glycerol ⇌ H+ + NADH + D-Glyceraldehyde in the cytosol. Glycerol:NAD+ oxidoreductase (EC 1.1.1.21, 1.1.1.139), encoded by k141_37501_1088_93 or k141_61349_7085_6057.
- NAD + Retinol ⇌ H+ + NADH + Retinal in the cytosol. Retinol:NAD+ oxidoreductase (EC 1.1.1.1), encoded by k141_61349_7085_6057.
- H+ + NADH + Propanal ⇌ NAD + Optal in the cytosol. Propane-1,3-diol:NAD+ 1-oxidoreductase (EC 1.1.1.1), encoded by k141_61349_7085_6057.
- NAD + 2-phenylethanol ⇌ H+ + NADH + alpha-Tolualdehyde in the cytosol. Phenylethylalcohol:NAD+ oxidoreductase (EC 1.1.1.1), encoded by k141_61349_7085_6057.
- NAD + Tyrosol ⇌ H+ + NADH + 4-Hydroxyphenylacetaldehyde in the cytosol. 4-Hydroxyphenylethanol:NAD+ oxidoreductase (EC 1.1.1.1), encoded by k141_61349_7085_6057.
- NAD + 5beta-Cholestane-3alpha,7alpha,26-triol ⇌ H+ + NADH + 3alpha,7alpha-Dihydroxy-5beta-cholestan-26-al in the cytosol. rxn03282 (EC 1.1.1.1), encoded by k141_61349_7085_6057.
- NAD + 3,4-Dihydroxyphenylethyleneglycol ⇌ H+ + NADH + 3,4-Dihydroxymandelaldehyde in the cytosol. 3,4-Dihydroxyphenylethyleneglycol:NAD+ oxidoreductase (EC 1.1.1.1), encoded by k141_61349_7085_6057.
- NAD + Isoamyl alcohol ⇌ H+ + NADH + 3-Methylbutanal in the cytosol. 3-Methylbutanol:NAD(P) oxidoreductase (EC 1.1.1.1), encoded by k141_61349_7085_6057.
- NAD + 1-Naphthalenemethanol ⇌ H+ + NADH + 1-Naphthaldehyde in the cytosol. 1-hydroxymethylnaphthalene:NAD+ oxidoreductase (EC 1.1.1.1), encoded by k141_61349_7085_6057.
- NAD + (2-Naphthyl)methanol ⇌ H+ + NADH + 2-Naphthaldehyde in the cytosol. (2-naphthyl)methanol:NAD+ oxidoreductase (EC 1.1.1.1), encoded by k141_61349_7085_6057.
- H+ + NADH + Chloral hydrate → H2O + NAD + Trichloroethanol in the cytosol. Trichloroethanol:NAD+ oxidoreductase (EC 1.1.1.1), encoded by k141_61349_7085_6057.
- H+ + NADH + Aldophosphamide ⇌ NAD + Alcophosphamide in the cytosol. alcophosphamide:NAD+ oxidoreductase (EC 1.1.1.1), encoded by k141_61349_7085_6057.
- NAD + 2-Phenyl-1,3-propanediol monocarbamate ⇌ H+ + NADH + 3-Carbamoyl-2-phenylpropionaldehyde in the cytosol. 2-phenyl-1,3-propanediol monocarbamate:NAD+ oxidoreductase (EC 1.1.1.1), encoded by k141_61349_7085_6057.
- NAD + 4-Hydroxy-5-phenyltetrahydro-1,3-oxazin-2-one ⇌ H+ + NADH + 5-Phenyl-1,3-oxazinane-2,4-dione in the cytosol. 4-hydroxy-5-phenyltetrahydro-1,3-oxazin-2-one:NAD+ oxidoreductase (EC 1.1.1.1), encoded by k141_61349_7085_6057.
- NAD + trans-3-Chloro-2-propene-1-ol ⇌ H+ + NADH + 3-Chloroallyl aldehyde in the cytosol. trans-3-Chloro-2-propene-1-ol:NAD+ oxidoreductase (EC 1.1.1.1), encoded by k141_61349_7085_6057.
- NAD + cis-3-Chloro-2-propene-1-ol ⇌ H+ + NADH + cis-3-Chloroallyl aldehyde in the cytosol. cis-3-Chloro-2-propene-1-ol:NAD+ oxidoreductase (EC 1.1.1.1), encoded by k141_61349_7085_6057.

Genes: k141_61349_7085_6057, k141_37501_1088_93